One subsystem of Lactococcus lactis subsp. lactis Il1403 (jmcamza/biotech-strains-gems), a genome-scale metabolic model of Lactococcus lactis: 13 reactions and 10 genes.
The model file names no subsystems; reactions are grouped by the subsystem or pathway that their identifiers have in BiGG, VMH, KEGG or MetaCyc, so a group may be only a fragment of its pathway.

- L-Aspartate + ATP <=> 4-Phospho-L-aspartate + ADP in the cytosol. Aspartate kinase (EC 2.7.2.4), encoded by NP_266896.1.
- L-Aspartate 4-semialdehyde + Nicotinamide adenine dinucleotide phosphate + Phosphate <=> 4-Phospho-L-aspartate + H+ + Nicotinamide adenine dinucleotide phosphate - reduced in the cytosol. Aspartate-semialdehyde dehydrogenase (EC 1.2.1.11), encoded by NP_267778.1.
- L-Allo-threonine + Nicotinamide adenine dinucleotide phosphate <=> L-2-Amino-3-oxobutanoate + H+ + Nicotinamide adenine dinucleotide phosphate - reduced in the cytosol. L-allo-threonine dehydrogenase (EC 1.1.1.381), encoded by NP_267694.1.
- L-Homoserine + Nicotinamide adenine dinucleotide phosphate <=> L-Aspartate 4-semialdehyde + H+ + Nicotinamide adenine dinucleotide phosphate - reduced in the cytosol. Homoserine dehydrogenase (NADPH) (EC 1.1.1.3), encoded by NP_267315.1.
- L-Aspartate 4-semialdehyde + Pyruvate => 2,3-Dihydrodipicolinate + H+ + 2 H2O in the cytosol. Dihydrodipicolinate synthase, encoded by NP_267776.1.
- 2,3-Dihydrodipicolinate + H+ + Nicotinamide adenine dinucleotide phosphate - reduced => Nicotinamide adenine dinucleotide phosphate + 2,3,4,5-Tetrahydrodipicolinate in the cytosol. Dihydrodipicolinate reductase (NADPH) (EC 1.3.1.26), encoded by NP_267717.1.
- H2O + Succinyl-CoA + 2,3,4,5-Tetrahydrodipicolinate => Coenzyme A + N-Succinyl-2-L-amino-6-oxoheptanedioate in the cytosol. Tetrahydrodipicolinate succinylase (EC 2.3.1.117), no gene assigned.
- 2-Oxoglutarate + N-Succinyl-LL-2,6-diaminoheptanedioate <=> L-Glutamate + N-Succinyl-2-L-amino-6-oxoheptanedioate in the cytosol. Succinyldiaminopimelate transaminase (EC 2.6.1.17), no gene assigned.
- ATP + L-Homoserine => ADP + H+ + O-Phospho-L-homoserine in the cytosol. Homoserine kinase (EC 2.7.1.39), encoded by NP_267316.1.
- H2O + O-Phospho-L-homoserine => Phosphate + L-Threonine in the cytosol. Threonine synthase (EC 4.2.3.1), encoded by NP_268260.1.
- H2O + N-Succinyl-LL-2,6-diaminoheptanedioate => LL-2,6-Diaminoheptanedioate + Succinate in the cytosol. Succinyl-diaminopimelate desuccinylase (EC 3.5.1.18), encoded by NP_266998.1.
- LL-2,6-Diaminoheptanedioate <=> Meso-2,6-Diaminoheptanedioate in the cytosol. Diaminopimelate epimerase (EC 5.1.1.7), no gene assigned.
- Meso-2,6-Diaminoheptanedioate + H+ => CO2 + L-Lysine in the cytosol. Diaminopimelate decarboxylase (EC 4.1.1.20), encoded by NP_267440.1.

Genes: NP_267778.1, NP_266896.1, NP_267694.1, NP_267440.1, NP_267717.1, NP_267776.1, NP_267315.1, NP_267316.1, NP_266998.1, NP_268260.1

Subsystem: Threonine and Lysine Metabolism